One subsystem of iRM588 (opencobra/m_model_collection), a genome-scale metabolic model of Geobacter sulfurreducens PCA: 3 reactions and 3 genes.
The model file names no subsystems; reactions are grouped by the subsystem or pathway that their identifiers have in BiGG, VMH, KEGG or MetaCyc, so a group may be only a fragment of its pathway.

1. Malic enzyme (NADP), EC 1.1.1.40
   mal-L + nadp -> pyr + co2 + nadph  (cytoplasm)
   Genes: GSU1700

2. Inorganic diphosphatase, EC 3.6.1.1
   h2o + ppi -> 2 pi + h  (cytoplasm)
   Genes: GSU2975

3. Phosphoenolpyruvate carboxykinase, EC 4.1.1.49
   atp + oaa -> co2 + pep + adp  (cytoplasm)
   Genes: GSU3385

Subsystem: Anaplerotic Reactions